A KEGG organism pathway
Organism: Bacillus sp. NSP9.1 (Prokaryotes > Bacteria > Bacilli > Bacillus)
Genes are placed on KEGG's reference pathway by orthology. The organism may not use every step.
Only part of this genome's gene assignments is listed here.

[Reactions]
4-Phospho-L-aspartate => L-Aspartate 4-semialdehyde. L-Aspartate 4-semialdehyde + Orthophosphate + NADP+ <=> 4-Phospho-L-aspartate + NADPH + H+ (R02291, EC 1.2.1.11). Catalysed by aspartate-semialdehyde dehydrogenase: asd (M654_011335).
2,3,4,5-Tetrahydrodipicolinate => N-Acetyl-L-2-amino-6-oxopimelate. 2,3,4,5-Tetrahydrodipicolinate + Acetyl-CoA + H2O <=> N-Acetyl-L-2-amino-6-oxopimelate + CoA (R04364, EC 2.3.1.89). Catalysed by tetrahydrodipicolinate N-acetyltransferase: dapD (M654_010025).

Name of this pathway: Lysine biosynthesis - Bacillus sp. NSP9.1
KEGG pathway banp00300
Class: Metabolism > Amino acid metabolism
